Pathway: Biosynthesis of secondary metabolites - Gordonia phthalatica (part 1 of 2)
KEGG pathway goq01110
Organism: Gordonia phthalatica (Prokaryotes > Bacteria > Actinomycetota > Gordonia)
Genes are placed on KEGG's reference pathway by orthology. The organism may not use every step.
Only part of this genome's gene assignments is listed here.
Class: Pathway map

Valine/isoleucine biosynthesis, pyruvate => valine / 2-oxobutanoate => isoleucine (module M00019, complete in this genome):
1. Pyruvate <=> (S)-2-Acetolactate. (S)-2-Acetolactate + CO2 <=> 2 Pyruvate (R00226, EC 2.2.1.6). Catalysed by acetolactate synthase I/II/III large subunit: ACH46_14160, ACH46_19945; acetolactate synthase I/III small subunit: ACH46_14155.
2. (S)-2-Acetolactate <=> 3-Hydroxy-3-methyl-2-oxobutanoic acid. Reaction R05071.
3. 3-Hydroxy-3-methyl-2-oxobutanoic acid <=> (R)-2,3-Dihydroxy-3-methylbutanoate. Reaction R04440.
4. (R)-2,3-Dihydroxy-3-methylbutanoate <=> 3-Methyl-2-oxobutanoic acid. (R)-2,3-Dihydroxy-3-methylbutanoate <=> 3-Methyl-2-oxobutanoic acid + H2O (R04441, EC 4.2.1.9). Catalysed by dihydroxy-acid dehydratase: ACH46_18180.
5. 3-Methyl-2-oxobutanoic acid <=> L-Valine. L-Valine + 2-Oxoglutarate <=> 3-Methyl-2-oxobutanoic acid + L-Glutamate (R01214, EC 2.6.1.42). Catalysed by branched-chain amino acid aminotransferase: ACH46_12755.
6. New starting compound: 2-Oxobutanoate <=> (S)-2-Aceto-2-hydroxybutanoate. Pyruvate + 2-Oxobutanoate <=> (S)-2-Aceto-2-hydroxybutanoate + CO2 (R08648, EC 2.2.1.6). Catalysed by acetolactate synthase I/II/III large subunit: ACH46_14160, ACH46_19945; acetolactate synthase I/III small subunit: ACH46_14155.
7. (S)-2-Aceto-2-hydroxybutanoate <=> (R)-3-Hydroxy-3-methyl-2-oxopentanoate. Reaction R05069.
8. (R)-3-Hydroxy-3-methyl-2-oxopentanoate <=> (R)-2,3-Dihydroxy-3-methylpentanoate. Reaction R05068.
9. (R)-2,3-Dihydroxy-3-methylpentanoate <=> (S)-3-Methyl-2-oxopentanoic acid. (R)-2,3-Dihydroxy-3-methylpentanoate <=> (S)-3-Methyl-2-oxopentanoic acid + H2O (R05070, EC 4.2.1.9). Catalysed by dihydroxy-acid dehydratase: ACH46_18180.
10. (S)-3-Methyl-2-oxopentanoic acid <=> L-Isoleucine. L-Isoleucine + 2-Oxoglutarate <=> (S)-3-Methyl-2-oxopentanoic acid + L-Glutamate (R02199, EC 2.6.1.42). Catalysed by branched-chain amino acid aminotransferase: ACH46_12755.

Histidine biosynthesis, PRPP => histidine (module M00026, complete in this genome):
1. 5-Phospho-alpha-D-ribose 1-diphosphate <=> 1-(5-Phospho-D-ribosyl)-ATP. 1-(5-Phospho-D-ribosyl)-ATP + Diphosphate <=> ATP + 5-Phospho-alpha-D-ribose 1-diphosphate (R01071, EC 2.4.2.17). Catalysed by ATP phosphoribosyltransferase: ACH46_10450.
2. 1-(5-Phospho-D-ribosyl)-ATP <=> Phosphoribosyl-AMP. 1-(5-Phospho-D-ribosyl)-ATP + H2O <=> Phosphoribosyl-AMP + Diphosphate (R04035, EC 3.6.1.31). Catalysed by phosphoribosyl-ATP pyrophosphohydrolase: hisE (ACH46_10445).
3. Phosphoribosyl-AMP <=> 5-(5-Phospho-D-ribosylaminoformimino)-1-(5-phosphoribosyl)-imidazole-4-carboxamide. Reaction R04037.
4. 5-(5-Phospho-D-ribosylaminoformimino)-1-(5-phosphoribosyl)-imidazole-4-carboxamide <=> N-(5'-Phospho-D-1'-ribulosylformimino)-5-amino-1-(5''-phospho-D-ribosyl)-4-imidazolecarboxamide. Reaction R04640.
5. N-(5'-Phospho-D-1'-ribulosylformimino)-5-amino-1-(5''-phospho-D-ribosyl)-4-imidazolecarboxamide <=> D-erythro-1-(Imidazol-4-yl)glycerol 3-phosphate. Reaction R04558.
6. D-erythro-1-(Imidazol-4-yl)glycerol 3-phosphate <=> 3-(Imidazol-4-yl)-2-oxopropyl phosphate. Reaction R03457.
7. 3-(Imidazol-4-yl)-2-oxopropyl phosphate <=> L-Histidinol phosphate. L-Histidinol phosphate + 2-Oxoglutarate <=> 3-(Imidazol-4-yl)-2-oxopropyl phosphate + L-Glutamate (R03243, EC 2.6.1.9). Catalysed by histidinol-phosphate aminotransferase: ACH46_01520, ACH46_12230, ACH46_12920.
8. L-Histidinol phosphate <=> L-Histidinol. Reaction R03013.
9. L-Histidinol <=> L-Histidinal. L-Histidinol + NAD+ <=> L-Histidinal + NADH + H+ (R03012, EC 1.1.1.23). Catalysed by histidinol dehydrogenase: ACH46_12235.
10. L-Histidinal <=> L-Histidine. L-Histidinal + H2O + NAD+ <=> L-Histidine + NADH + H+ (R01163, EC 1.1.1.23). Catalysed by histidinol dehydrogenase: ACH46_12235.

C5 isoprenoid biosynthesis, non-mevalonate pathway (module M00096, partly present):
1. D-Glyceraldehyde 3-phosphate + Pyruvate <=> 1-Deoxy-D-xylulose 5-phosphate. Pyruvate + D-Glyceraldehyde 3-phosphate <=> 1-Deoxy-D-xylulose 5-phosphate + CO2 (R05636, EC 2.2.1.7). Catalysed by 1-deoxy-D-xylulose-5-phosphate synthase: ACH46_09385.
2. 1-Deoxy-D-xylulose 5-phosphate <=> 2-C-Methyl-D-erythritol 4-phosphate. 2-C-Methyl-D-erythritol 4-phosphate + NADP+ <=> 1-Deoxy-D-xylulose 5-phosphate + NADPH + H+ (R05688, EC 1.1.1.267). Catalysed by 1-deoxy-D-xylulose-5-phosphate reductoisomerase: ACH46_08600.
3. 2-C-Methyl-D-erythritol 4-phosphate <=> 4-(Cytidine 5'-diphospho)-2-C-methyl-D-erythritol. 2-C-Methyl-D-erythritol 4-phosphate + CTP <=> 4-(Cytidine 5'-diphospho)-2-C-methyl-D-erythritol + Diphosphate (R05633, EC 2.7.7.60). Catalysed by 2-C-methyl-D-erythritol 4-phosphate cytidylyltransferase: ACH46_17250.
4. 4-(Cytidine 5'-diphospho)-2-C-methyl-D-erythritol <=> 2-Phospho-4-(cytidine 5'-diphospho)-2-C-methyl-D-erythritol. 4-(Cytidine 5'-diphospho)-2-C-methyl-D-erythritol + ATP <=> 2-Phospho-4-(cytidine 5'-diphospho)-2-C-methyl-D-erythritol + ADP (R05634, EC 2.7.1.148). Catalysed by 4-diphosphocytidyl-2-C-methyl-D-erythritol kinase: ACH46_04580.
5. 2-Phospho-4-(cytidine 5'-diphospho)-2-C-methyl-D-erythritol <=> 2-C-Methyl-D-erythritol 2,4-cyclodiphosphate. 2-Phospho-4-(cytidine 5'-diphospho)-2-C-methyl-D-erythritol <=> 2-C-Methyl-D-erythritol 2,4-cyclodiphosphate + CMP (R05637, EC 4.6.1.12). Catalysed by 2-C-methyl-D-erythritol 2,4-cyclodiphosphate synthase: ACH46_17245.
6. 2-C-Methyl-D-erythritol 2,4-cyclodiphosphate <=> 1-Hydroxy-2-methyl-2-butenyl 4-diphosphate. 2-C-Methyl-D-erythritol 2,4-cyclodiphosphate + 2 Reduced ferredoxin <=> 1-Hydroxy-2-methyl-2-butenyl 4-diphosphate + H2O + 2 Oxidized ferredoxin (R08689, EC 1.17.7.1). Catalysed by (E)-4-hydroxy-3-methylbut-2-enyl-diphosphate synthase: ACH46_08610. Alternatively: 1-Hydroxy-2-methyl-2-butenyl 4-diphosphate + H2O + Oxidized flavodoxin <=> 2-C-Methyl-D-erythritol 2,4-cyclodiphosphate + Reduced flavodoxin (R10859, EC 1.17.7.3). Catalysed by (E)-4-hydroxy-3-methylbut-2-enyl-diphosphate synthase: ACH46_08610.
7. 1-Hydroxy-2-methyl-2-butenyl 4-diphosphate <=> Isopentenyl diphosphate. 1-Hydroxy-2-methyl-2-butenyl 4-diphosphate + 2 Reduced ferredoxin + 2 H+ <=> Isopentenyl diphosphate + 2 Oxidized ferredoxin + H2O (R05884, EC 1.17.7.4). Catalysed by 4-hydroxy-3-methylbut-2-en-1-yl diphosphate reductase: ACH46_06070.
8. Isopentenyl diphosphate <=> Dimethylallyl diphosphate. Reaction R01123.

Lysine biosynthesis, DAP aminotransferase pathway, aspartate => lysine (module M00527, partly present):
1. L-Aspartate <=> 4-Phospho-L-aspartate. ATP + L-Aspartate <=> ADP + 4-Phospho-L-aspartate (R00480, EC 2.7.2.4). Catalysed by aspartate kinase: ACH46_01880.
2. 4-Phospho-L-aspartate <=> L-Aspartate 4-semialdehyde. L-Aspartate 4-semialdehyde + Orthophosphate + NADP+ <=> 4-Phospho-L-aspartate + NADPH + H+ (R02291, EC 1.2.1.11). Catalysed by aspartate-semialdehyde dehydrogenase: ACH46_01885.
3. L-Aspartate 4-semialdehyde <=> (2S,4S)-4-Hydroxy-2,3,4,5-tetrahydrodipicolinate. L-Aspartate 4-semialdehyde + Pyruvate <=> (2S,4S)-4-Hydroxy-2,3,4,5-tetrahydrodipicolinate + H2O (R10147, EC 4.3.3.7). Catalysed by 4-hydroxy-tetrahydrodipicolinate synthase: ACH46_04805, ACH46_08980.
4. (2S,4S)-4-Hydroxy-2,3,4,5-tetrahydrodipicolinate <=> 2,3,4,5-Tetrahydrodipicolinate. 2,3,4,5-Tetrahydrodipicolinate + NAD+ + H2O <=> (2S,4S)-4-Hydroxy-2,3,4,5-tetrahydrodipicolinate + NADH + H+ (R04198, EC 1.17.1.8). Catalysed by 4-hydroxy-tetrahydrodipicolinate reductase: ACH46_08830. Alternatively: 2,3,4,5-Tetrahydrodipicolinate + NADP+ + H2O <=> (2S,4S)-4-Hydroxy-2,3,4,5-tetrahydrodipicolinate + NADPH + H+ (R04199, EC 1.17.1.8). Catalysed by 4-hydroxy-tetrahydrodipicolinate reductase: ACH46_08830.
5. 2,3,4,5-Tetrahydrodipicolinate <=> LL-2,6-Diaminoheptanedioate. Reaction R07613.
6. LL-2,6-Diaminoheptanedioate <=> meso-2,6-Diaminoheptanedioate (R02735, EC 5.1.1.7). Catalysed by diaminopimelate epimerase: ACH46_09100.
7. meso-2,6-Diaminoheptanedioate <=> L-Lysine. meso-2,6-Diaminoheptanedioate <=> L-Lysine + CO2 (R00451, EC 4.1.1.20). Catalysed by diaminopimelate decarboxylase: ACH46_07150.

Glyoxylate cycle (module M00012, partly present):
1. Acetyl-CoA + Oxaloacetate <=> Citrate. Citrate + CoA <=> Acetyl-CoA + H2O + Oxaloacetate (R00351, EC 2.3.3.1, 2.3.3.5). Catalysed by citrate synthase: ACH46_03960, ACH46_06395, ACH46_06730.
2. Citrate <=> cis-Aconitate. Citrate <=> cis-Aconitate + H2O (R01325, EC 4.2.1.3). Catalysed by aconitate hydratase: acnA (ACH46_07950), acnA (ACH46_10250).
3. cis-Aconitate <=> Isocitrate. Isocitrate <=> cis-Aconitate + H2O (R01900, EC 4.2.1.3). Catalysed by aconitate hydratase: acnA.
4. Isocitrate <=> Glyoxylate. Isocitrate <=> Succinate + Glyoxylate (R00479, EC 4.1.3.1). Catalysed by isocitrate/methylisocitrate lyase: ACH46_02620.
5. Acetyl-CoA + Glyoxylate <=> (S)-Malate. (S)-Malate + CoA <=> Acetyl-CoA + H2O + Glyoxylate (R00472, EC 2.3.3.9). Catalysed by malate synthase: ACH46_11235.
6. (S)-Malate <=> Oxaloacetate. Reaction R00342.

Pantothenate biosynthesis, valine/L-aspartate => pantothenate (module M00119, partly present):
1. L-Valine <=> 3-Methyl-2-oxobutanoic acid. Reaction R01214 (ACH46_12755), as in step 5 of module M00019.
2. 3-Methyl-2-oxobutanoic acid <=> 2-Dehydropantoate. 5,10-Methylenetetrahydrofolate + 3-Methyl-2-oxobutanoic acid + H2O <=> Tetrahydrofolate + 2-Dehydropantoate (R01226, EC 2.1.2.11). Catalysed by 3-methyl-2-oxobutanoate hydroxymethyltransferase: ACH46_12870.
3. 2-Dehydropantoate <=> (R)-Pantoate. Reaction R02472.
4. New starting compound: L-Aspartate <=> beta-Alanine. L-Aspartate <=> beta-Alanine + CO2 (R00489, EC 4.1.1.11, 4.1.1.15). Catalysed by aspartate 1-decarboxylase: ACH46_15770, ACH46_17730; glutamate decarboxylase: ACH46_02280.
5. (R)-Pantoate + beta-Alanine <=> Pantothenate. ATP + (R)-Pantoate + beta-Alanine <=> AMP + Diphosphate + Pantothenate (R02473, EC 6.3.2.1). Catalysed by pantoate--beta-alanine ligase: ACH46_17735.

Threonine biosynthesis, aspartate => homoserine => threonine (module M00018, partly present):
1. L-Aspartate <=> 4-Phospho-L-aspartate. Reaction R00480 (ACH46_01880), as in step 1 of module M00527.
2. 4-Phospho-L-aspartate <=> L-Aspartate 4-semialdehyde. Reaction R02291 (ACH46_01885), as in step 2 of module M00527.
3. L-Aspartate 4-semialdehyde <=> L-Homoserine. L-Homoserine + NAD+ <=> L-Aspartate 4-semialdehyde + NADH + H+ (R01773, EC 1.1.1.3). Catalysed by homoserine dehydrogenase: ACH46_07155. Alternatively: L-Homoserine + NADP+ <=> L-Aspartate 4-semialdehyde + NADPH + H+ (R01775, EC 1.1.1.3). Catalysed by homoserine dehydrogenase: ACH46_07155.
4. L-Homoserine <=> O-Phospho-L-homoserine. Reaction R01771.
5. O-Phospho-L-homoserine <=> L-Threonine. Reaction R01466.

C10-C20 isoprenoid biosynthesis, bacteria (module M00364, partly present):
1. Dimethylallyl diphosphate + Isopentenyl diphosphate <=> Geranyl diphosphate. Dimethylallyl diphosphate + Isopentenyl diphosphate <=> Diphosphate + Geranyl diphosphate (R01658, EC 2.5.1.1). Catalysed by geranylgeranyl diphosphate synthase, type I: ACH46_12560.
2. Geranyl diphosphate + Isopentenyl diphosphate <=> trans,trans-Farnesyl diphosphate. Geranyl diphosphate + Isopentenyl diphosphate <=> Diphosphate + trans,trans-Farnesyl diphosphate (R02003, EC 2.5.1.10). Catalysed by geranylgeranyl diphosphate synthase, type I: ACH46_12560.
3. trans,trans-Farnesyl diphosphate + Isopentenyl diphosphate <=> Geranylgeranyl diphosphate. trans,trans-Farnesyl diphosphate + Isopentenyl diphosphate <=> Diphosphate + Geranylgeranyl diphosphate (R02061, EC 2.5.1.29). Catalysed by geranylgeranyl diphosphate synthase, type I: ACH46_12560.

Ornithine-ammonia cycle (module M00978, partly present):
1. Ammonia <=> L-Glutamine. ATP + L-Glutamate + Ammonia <=> ADP + Orthophosphate + L-Glutamine (R00253, EC 6.3.1.2). Catalysed by glutamine synthetase: ACH46_12835, ACH46_12865.
2. L-Glutamine <=> Carbamoyl phosphate. 2 ATP + L-Glutamine + HCO3- + H2O <=> 2 ADP + Orthophosphate + L-Glutamate + Carbamoyl phosphate (R00575, EC 6.3.5.5). Catalysed by carbamoyl-phosphate synthase large subunit: carB (ACH46_09855); carbamoyl-phosphate synthase small subunit: ACH46_09850.
3. Carbamoyl phosphate <=> L-Citrulline. Reaction R01398.
4. L-Citrulline <=> N-(L-Arginino)succinate. ATP + L-Citrulline + L-Aspartate <=> AMP + Diphosphate + N-(L-Arginino)succinate (R01954, EC 6.3.4.5). Catalysed by argininosuccinate synthase: ACH46_20360.
5. N-(L-Arginino)succinate <=> L-Arginine. Reaction R01086.
6. L-Arginine <=> CO2 + Ammonia. Reaction R13308.

Zeaxanthin biosynthesis, lycopene => beta-carotene => zeaxanthin (module M01045, partly present):
1. Lycopene <=> gamma-Carotene (R05341, EC 5.5.1.19). Catalysed by lycopene beta-cyclase: ACH46_10205.
2. gamma-Carotene <=> beta-Carotene (R03824, EC 5.5.1.19). Catalysed by lycopene beta-cyclase: ACH46_10205.
3. beta-Carotene <=> beta-Cryptoxanthin. Reaction R07558.
4. beta-Cryptoxanthin <=> Zeaxanthin. Reaction R07559.

Further reactions:
  OPC8-CoA <=> trans-2-Enoyl-OPC8-CoA. OPC8-CoA + FAD <=> trans-2-Enoyl-OPC8-CoA + FADH2 (R07888, EC 1.3.3.6). Catalysed by acyl-CoA oxidase: ACH46_09660.
  3-Oxo-OPC8-CoA <=> OPC6-CoA. OPC6-CoA + Acetyl-CoA <=> CoA + 3-Oxo-OPC8-CoA (R07891, EC 2.3.1.16). Catalysed by acetyl-CoA acyltransferase: ACH46_17495, ACH46_17635, ACH46_00310, ACH46_08050, ACH46_19355, ACH46_19835.
  OPC6-CoA <=> trans-2-Enoyl-OPC6-CoA. OPC6-CoA + FAD <=> trans-2-Enoyl-OPC6-CoA + FADH2 (R07892, EC 1.3.3.6). Catalysed by acyl-CoA oxidase: ACH46_09660.
  3-Oxo-OPC6-CoA <=> OPC4-CoA. OPC4-CoA + Acetyl-CoA <=> CoA + 3-Oxo-OPC6-CoA (R07895, EC 2.3.1.16). Catalysed by acetyl-CoA acyltransferase: ACH46_17495, ACH46_17635, ACH46_00310, ACH46_08050, ACH46_19355, ACH46_19835.
  OPC4-CoA <=> trans-2-Enoyl-OPC4-CoA. OPC4-CoA + FAD <=> trans-2-Enoyl-OPC4-CoA + FADH2 (R07896, EC 1.3.3.6). Catalysed by acyl-CoA oxidase: ACH46_09660.
  3-Oxo-OPC4-CoA <=> (+)-7-Isojasmonic acid CoA. (+)-7-Isojasmonic acid CoA + Acetyl-CoA <=> CoA + 3-Oxo-OPC4-CoA (R07899, EC 2.3.1.16). Catalysed by acetyl-CoA acyltransferase: ACH46_17495, ACH46_17635, ACH46_00310, ACH46_08050, ACH46_19355, ACH46_19835.
  15-cis-Phytoene <=> all-trans-Phytofluene. 15-cis-Phytoene + Acceptor <=> all-trans-Phytofluene + Reduced acceptor (R09692, EC 1.3.99.28, 1.3.99.29, 1.3.99.31). Catalysed by phytoene desaturase: ACH46_12565.
  all-trans-Phytofluene <=> all-trans-zeta-Carotene. all-trans-Phytofluene + Acceptor <=> all-trans-zeta-Carotene + Reduced acceptor (R04787, EC 1.3.99.28, 1.3.99.29, 1.3.99.31). Catalysed by phytoene desaturase: ACH46_12565.
  all-trans-zeta-Carotene <=> all-trans-Neurosporene. all-trans-zeta-Carotene + Reduced acceptor + Oxygen <=> all-trans-Neurosporene + 2 H2O + Acceptor (R04798, EC 1.3.99.26, 1.3.99.28, 1.3.99.31). Catalysed by phytoene desaturase: ACH46_12565.
  all-trans-Neurosporene <=> Lycopene. all-trans-Neurosporene + Reduced acceptor + Oxygen <=> Lycopene + Acceptor + 2 H2O (R04800, EC 1.3.99.26, 1.3.99.31). Catalysed by phytoene desaturase: ACH46_12565.
  Acetyl-CoA <=> Acetoacetyl-CoA. 2 Acetyl-CoA <=> CoA + Acetoacetyl-CoA (R00238, EC 2.3.1.16, 2.3.1.9). Catalysed by acetyl-CoA C-acetyltransferase: ACH46_01565, ACH46_05230, ACH46_05770, ACH46_07345, ACH46_07755, ACH46_13110, ACH46_17465, ACH46_17495, ACH46_17635, ACH46_18870, ACH46_18875, ACH46_19125, ACH46_19620; acetyl-CoA acyltransferase: ACH46_17495, ACH46_17635, ACH46_00310, ACH46_08050, ACH46_19355, ACH46_19835.
  (1R,6R)-6-Hydroxy-2-succinylcyclohexa-2,4-diene-1-carboxylate <=> 2-Succinylbenzoate. 2-Succinylbenzoate + H2O <=> (1R,6R)-6-Hydroxy-2-succinylcyclohexa-2,4-diene-1-carboxylate (R04031, EC 4.2.1.113). Catalysed by o-succinylbenzoate synthase: ACH46_16055.
  2-Succinylbenzoate <=> 2-Succinylbenzoyl-CoA. ATP + 2-Succinylbenzoate + CoA <=> AMP + Diphosphate + 2-Succinylbenzoyl-CoA (R04030, EC 6.2.1.26). Catalysed by o-succinylbenzoate---CoA ligase: ACH46_16920.
  1,4-Dihydroxy-2-naphthoyl-CoA <=> 1,4-Dihydroxy-2-naphthoate. 1,4-Dihydroxy-2-naphthoyl-CoA + H2O <=> 1,4-Dihydroxy-2-naphthoate + CoA (R07262, EC 3.1.2.28). Catalysed by 1,4-dihydroxy-2-naphthoyl-CoA hydrolase: ACH46_01405.
  2-Phosphoglycolate <=> Glycolate. 2-Phosphoglycolate + H2O <=> Glycolate + Orthophosphate (R01334, EC 3.1.3.18). Catalysed by phosphoglycolate phosphatase: ACH46_12925.
  Glycolate + Oxygen <=> Glyoxylate + Hydrogen peroxide (R00475, EC 1.1.3.15). Catalysed by glycolate dehydrogenase FAD-linked subunit: ACH46_13200, ACH46_18125.
  Hydrogen peroxide <=> Oxygen. 2 Hydrogen peroxide <=> Oxygen + 2 H2O (R00009, EC 1.11.1.6). Catalysed by catalase: ACH46_00835.
  Glycine <=> L-Serine. 5,10-Methylenetetrahydrofolate + Glycine + H2O <=> Tetrahydrofolate + L-Serine (R00945, EC 2.1.2.1). Catalysed by glycine hydroxymethyltransferase: ACH46_05355, ACH46_07200.
  Glycine <=> Ammonia. Glycine + Tetrahydrofolate + NAD+ <=> 5,10-Methylenetetrahydrofolate + Ammonia + CO2 + NADH + H+ (R01221, EC 1.4.1.27). Catalysed by glycine cleavage system P protein (glycine dehydrogenase): ACH46_11350; dihydrolipoyl dehydrogenase: ACH46_02575; glycine cleavage system T protein (aminomethyltransferase): ACH46_12760; glycine cleavage system H protein: ACH46_11375.
  Riboflavin <=> FMN. ATP + Riboflavin <=> ADP + FMN (R00549, EC 2.7.1.26). Catalysed by riboflavin kinase / FMN adenylyltransferase: ACH46_08795.
  FMN <=> FAD. ATP + FMN <=> Diphosphate + FAD (R00161, EC 2.7.7.2). Catalysed by riboflavin kinase / FMN adenylyltransferase: ACH46_08795.
  Demethylmenaquinol <=> Menaquinol. Demethylmenaquinol + S-Adenosyl-L-methionine <=> Menaquinol + S-Adenosyl-L-homocysteine (R09736, EC 2.1.1.163). Catalysed by demethylmenaquinone methyltransferase / 2-methoxy-6-polyprenyl-1,4-benzoquinol methylase: ACH46_16670.
  2-Methoxy-6-all-trans-polyprenyl-1,4-benzoquinol <=> 5-Methoxy-2-methyl-3-(all-trans-polyprenyl)benzene-1,4-diol. S-Adenosyl-L-methionine + 2-Methoxy-6-all-trans-polyprenyl-1,4-benzoquinol <=> S-Adenosyl-L-homocysteine + 5-Methoxy-2-methyl-3-(all-trans-polyprenyl)benzene-1,4-diol (R09737, EC 2.1.1.201). Catalysed by demethylmenaquinone methyltransferase / 2-methoxy-6-polyprenyl-1,4-benzoquinol methylase: ACH46_16670.
  D-Mannose 1-phosphate <=> GDP-mannose. GTP + D-Mannose 1-phosphate <=> Diphosphate + GDP-mannose (R00885, EC 2.7.7.13). Catalysed by mannose-1-phosphate guanylyltransferase: ACH46_06900.
  Indoleglycerol phosphate <=> Indole. Indoleglycerol phosphate <=> Indole + D-Glyceraldehyde 3-phosphate (R02340, EC 4.2.1.20). Catalysed by tryptophan synthase beta chain: ACH46_20380.
  Phosphoenolpyruvate + D-Erythrose 4-phosphate <=> 2-Dehydro-3-deoxy-D-arabino-heptonate 7-phosphate. Phosphoenolpyruvate + D-Erythrose 4-phosphate + H2O <=> 2-Dehydro-3-deoxy-D-arabino-heptonate 7-phosphate + Orthophosphate (R01826, EC 2.5.1.54). Catalysed by 3-deoxy-7-phosphoheptulonate synthase: ACH46_12590.
  3-Dehydroquinate <=> 3-Dehydroshikimate. 3-Dehydroquinate <=> 3-Dehydroshikimate + H2O (R03084, EC 4.2.1.10). Catalysed by 3-dehydroquinate dehydratase II: ACH46_01245.
  D-Glucose 1-phosphate <=> ADP-glucose. ATP + D-Glucose 1-phosphate <=> Diphosphate + ADP-glucose (R00948, EC 2.7.7.27). Catalysed by glucose-1-phosphate adenylyltransferase: ACH46_05985.
  Amylose <=> Starch (R02110, EC 2.4.1.18). Catalysed by 1,4-alpha-glucan branching enzyme: ACH46_07365.
  Indoleglycerol phosphate <=> L-Tryptophan. L-Serine + Indoleglycerol phosphate <=> L-Tryptophan + D-Glyceraldehyde 3-phosphate + H2O (R02722, EC 4.2.1.20). Catalysed by tryptophan synthase beta chain: ACH46_20380.
  delta-Carotene <=> alpha-Carotene (R06962, EC 5.5.1.19). Catalysed by lycopene beta-cyclase: ACH46_10205.
  Phenylpyruvate <=> L-Phenylalanine. L-Phenylalanine + 2-Oxoglutarate <=> Phenylpyruvate + L-Glutamate (R00694, EC 2.6.1.9). Catalysed by histidinol-phosphate aminotransferase: ACH46_01520, ACH46_12230, ACH46_12920.
  3-Methyl-2-oxobutanoic acid + Acetyl-CoA <=> alpha-Isopropylmalate. alpha-Isopropylmalate + CoA <=> Acetyl-CoA + 3-Methyl-2-oxobutanoic acid + H2O (R01213, EC 2.3.3.13). Catalysed by 2-isopropylmalate synthase: ACH46_01850.
  trans,trans-Farnesyl diphosphate <=> di-trans,poly-cis-Undecaprenyl diphosphate. trans,trans-Farnesyl diphosphate + 8 Isopentenyl diphosphate <=> di-trans,poly-cis-Undecaprenyl diphosphate + 8 Diphosphate (R06447, EC 2.5.1.31). Catalysed by undecaprenyl diphosphate synthase: ACH46_13700.
  Acyl-carrier protein + Malonyl-CoA <=> Malonyl-[acyl-carrier protein]. Malonyl-CoA + Acyl-carrier protein <=> CoA + Malonyl-[acyl-carrier protein] (R01626, EC 2.3.1.39). Catalysed by [acyl-carrier-protein] S-malonyltransferase: ACH46_13010.
  Ultra-long-chain mono-unsaturated (3R)-3-hydroxyacyl-[acyl-carrier protein] <=> Ultra-long-chain mono-unsaturated trans-2-enoyl-[acyl-carrier protein]. Ultra-long-chain mono-unsaturated (3R)-3-hydroxyacyl-[acyl-carrier protein] <=> Ultra-long-chain mono-unsaturated trans-2-enoyl-[acyl-carrier protein] + H2O (R13268, EC 4.2.1.-). Catalysed by meromycolic acid (3R)-3-hydroxyacyl-[acyl-carrier protein] dehydratase HadAB: ACH46_16615.
  Acetyl-CoA <=> Malonyl-CoA. ATP + Acetyl-CoA + HCO3- <=> ADP + Orthophosphate + Malonyl-CoA (R00742, EC 6.4.1.2). Catalysed by acetyl-CoA/propionyl-CoA/long-chain acyl-CoA carboxylase, biotin carboxylase, biotin carboxyl carrier protein: ACH46_06770; acetyl-CoA/propionyl-CoA carboxylase carboxyl transferase subunit: ACH46_13025.
  Acetaldehyde <=> Acetate. Acetaldehyde + NAD+ + H2O <=> Acetate + NADH + H+ (R00710, EC 1.2.1.3). Catalysed by aldehyde dehydrogenase (NAD+): ACH46_00305, ACH46_00390, ACH46_16335, ACH46_17310.
  Acetate <=> Acetyl-CoA. ATP + Acetate + CoA <=> AMP + Diphosphate + Acetyl-CoA (R00235, EC 6.2.1.1). Catalysed by acetyl-CoA synthetase: ACH46_02035, ACH46_04615, ACH46_04815, ACH46_17655, ACH46_18990.
  Propanoyl-CoA + Acetyl-CoA <=> 2-Methylacetoacetyl-CoA. Propanoyl-CoA + Acetyl-CoA <=> CoA + 2-Methylacetoacetyl-CoA (R00927, EC 2.3.1.16). Catalysed by acetyl-CoA acyltransferase: ACH46_17495, ACH46_17635, ACH46_00310, ACH46_08050, ACH46_19355, ACH46_19835.
